simulation_71 (FioSysBio/findtargetsweb): genome-scale metabolic model of Pseudomonas aeruginosa PAO1
File simulation_71.xml in the GitHub repository FioSysBio/findtargetsweb.

The model has 2294 reactions, 1284 metabolites and 1135 genes. Metabolites by compartment: cytoplasm 1083, extracellular 201.
The model file names no subsystems; reactions are grouped by the subsystem or pathway that their identifiers have in BiGG, VMH, KEGG or MetaCyc, so a group may be only a fragment of its pathway.

Subsystems (reactions, genes):
- Reactions with no subsystem: 666, 269
- Transport: 349, 313
- Exchange and demand reactions: 338, 0
- Purine metabolism: 78, 47
- Fatty acid biosynthesis: 59, 20
- Pyrimidine metabolism: 50, 31
- Fatty acid elongation: 38, 15
- Glycine, serine and threonine metabolism: 38, 63
- Arginine and proline metabolism: 37, 29
- Porphyrin and chlorophyll metabolism: 36, 27
- Cysteine and methionine metabolism: 30, 21
- Pentose phosphate pathway: 24, 14
- Alanine, aspartate and glutamate metabolism: 24, 25
- Glycolysis / Gluconeogenesis: 23, 19
- Valine, leucine and isoleucine degradation: 20, 11
- Phenylalanine, tyrosine and tryptophan biosynthesis: 19, 18
- Vitamin B6 metabolism: 18, 8
- Pantothenate and CoA biosynthesis: 18, 11
- Histidine metabolism: 18, 21
- Citrate cycle (TCA cycle): 17, 14
- Pyruvate metabolism: 16, 16
- Amino sugar and nucleotide sugar metabolism: 15, 7
- Ubiquinone and other terpenoid-quinone biosynthesis: 15, 24
- Nicotinate and nicotinamide metabolism: 14, 7
- Folate biosynthesis: 14, 9
- Fatty Acid Degradation: 13, 11
- Fructose and mannose metabolism: 13, 9
- Benzoate degradation: 12, 14
- Terpenoid backbone biosynthesis: 12, 7
- Lysine biosynthesis: 12, 8
- Thiamine metabolism: 11, 6
- Lipopolysaccharide biosynthesis: 11, 7
- Riboflavin metabolism: 10, 6
- One carbon pool by folate: 8, 3
- Streptomycin biosynthesis: 8, 5
- Glycerophospholipid metabolism: 7, 6
- Nitrogen metabolism: 7, 7
- Tyrosine metabolism: 7, 10
- Glyoxylate and dicarboxylate metabolism: 7, 13
- Propanoate metabolism: 7, 6
- Aminoacyl-tRNA biosynthesis: 7, 9
- Peptidoglycan biosynthesis: 7, 3
- beta-Alanine metabolism: 6, 6
- Butanoate metabolism: 6, 3
- Pentose and glucuronate interconversions: 6, 6
- Synthesis and degradation of ketone bodies: 6, 3
- Glycerolipid metabolism: 6, 5
- Valine, leucine and isoleucine biosynthesis: 6, 6
- Galactose metabolism: 6, 6
- Biotin metabolism: 6, 4
- Starch and sucrose metabolism: 6, 3
- Glutathione metabolism: 5, 4
- Sulfur metabolism: 4, 4
- Phenylalanine metabolism: 4, 3
- superpathway of chorismate metabolism: 4, 4
- phenazine-1-carboxylate biosynthesis: 4, 4
- C5-Branched dibasic acid metabolism: 4, 2
- Tryptophan metabolism: 4, 3
- catechol degradation to beta-ketoadipate: 4, 2
- D-Glutamine and D-glutamate metabolism: 4, 3
- Lysine degradation: 3, 1
- D-Alanine metabolism: 3, 4
- Methane metabolism: 3, 2
- Phosphonate and phosphinate metabolism: 3, 2
- Ascorbate and aldarate metabolism: 2, 4
- pentose phosphate pathway (oxidative branch) I: 2, 2
- 2-deoxy-D-glucose 6-phosphate degradation: 2, 4
- acetoin degradation: 2, 3
- superpathway of branched chain amino acid biosynthesis: 2, 1
- long-chain fatty acid activation: 2, 5
- Taurine and hypotaurine metabolism: 2, 2
- itaconate degradation: 2, 2
- Biosynthesis of siderophore group nonribosomal peptides: 2, 3
- ATP biosynthesis: 2, 9
- Carbon fixation in photosynthetic organisms: 2, 1
- itaconate biosynthesis I: 2, 1
- Selenocompound metabolism: 2, 1
- superpathway of histidine, purine, and pyrimidine biosynthesis: 2, 1
- enterobacterial common antigen biosynthesis: 2, 1
- glycerol degradation I: 2, 1
- ubiquinol-9 biosynthesis (prokaryotic): 2, 2
- superpathway of (Kdo)2-lipid A biosynthesis: 2, 1
- Carbon fixation pathways in prokaryotes: 1, 4
- aerobic respiration I (cytochrome c): 1, 2
- superpathway of cytosolic glycolysis (plants), pyruvate dehydrogenase and TCA cycle: 1, 3
- pyruvate fermentation to acetate and lactate I: 1, 5
- Chloroalkane and chloroalkene degradation: 1, 1
- molybdenum cofactor biosynthesis: 1, 6
- L-lysine biosynthesis I: 1, 1
- nitrate reduction I (denitrification): 1, 5
- superpathway of fatty acid biosynthesis initiation (E. coli): 1, 2
- glycerol-3-phosphate to cytochrome bo oxidase electron transfer: 1, 2
- TCA cycle VII (acetate-producers): 1, 2
- superoxide radicals degradation: 1, 2
- stearate biosynthesis III (fungi): 1, 1
- Cyanoamino acid metabolism: 1, 1
- superpathway of phospholipid biosynthesis I (bacteria): 1, 2
- superpathway of purine nucleotides de novo biosynthesis II: 1, 1
- (aminomethyl)phosphonate degradation: 1, 1
- Penicillin and cephalosporin biosynthesis: 1, 1
- Aminobenzoate degradation: 1, 1
- S-methyl-5-thio-alpha-D-ribose 1-phosphate degradation II: 1, 1
- pyruvate to cytochrome bo oxidase electron transfer: 1, 1
- Biomass and maintenance functions: 1, 0

Biomass reaction Pseudomonas biomass: 0.0001 Ubiquinol-9 + 0.0013602 pe170cyc + 0.0030243 pe190cyc + 0.00079222 pg170cyc + 0.0015844 pg190cyc + 0.00053681 clpn170cyc + 0.00097843 clpn190cyc + 59.81 H2O + 59.81 ATP + 0.10147 AMP + 0.22711 L-Glutamate + 0.0001 Heme + 0.31517 Glycine + 0.43505 L-Alanine + 0.10702 L-Lysine + 0.19852 L-Aspartate + 0.20202 CMP + 0.28478 L-Arginine + 0.15885 L-Glutamine + 0.20628 L-Serine + 0.075597 L-Methionine + 0.055547 L-Tryptophan + 0.13262 L-Phenylalanine + 0.094677 L-Tyrosine + 0.037522 L-Cysteine + 0.099817 UMP + 0.46473 L-Leucine + 0.56945 Putrescine + 0.080962 L-Histidine + 0.0001 5-10-Methylenetetrahydrofolate + 0.19855 GMP + 0.18967 L-Proline + 0.098535 L-Asparagine + 2.5e-05 Glycogen + 0.25796 L-Valine + 0.15587 L-Threonine + 0.03128 dCMP + 0.016114 dAMP + 0.03128 dGMP + 0.016114 dTMP + 0.15571 L-Isoleucine + 0.0078591 cardiolipin tetrahexadecanoyl + 0.0041649 cardiolipin tetrahexadec-9-enoyl + 0.00037815 cardiolipin tetraoctadecanoyl + 0.011889 cardiolipin tetraoctadec-11-enoyl + 0.047824 phosphatidylethanolamine dihexadecanoyl + 0.020287 phosphatidylethanolamine dihexadec-9enoyl + 0.0020692 phosphatidylethanolamine dioctadecanoyl + 0.068198 phosphatidylethanolamine dioctadec-11-enoyl + 0.012557 Phosphatidylglycerol dihexadecanoyl + 0.0037982 Phosphatidylglycerol dihexadec-9-enoyl + 0.00042166 Phosphatidylglycerol dioctadecanoyl + 0.011557 Phosphatidylglycerol dioctadec-11-enoyl + 0.053367 Peptidoglycan polymer (n subunits) + 0.025523 Pseudomonas aeruginosa Lipid A => 59.81 ADP + 59.81 Phosphate + 0.69664 PPi + 59.81 H+